One subsystem of AGORA2 Yersinia pseudotuberculosis IP 32953, a genome-scale metabolic model of Yersinia pseudotuberculosis IP 32953, version 2.01: 14 reactions and 16 genes.

- 5-amino-1-(5-phospho-D-ribosyl)imidazole-4-carboxylate + proton -> 5-amino-1-(5-phospho-D-ribosyl)imidazole + Carbon dioxide in the cytosol. 5aizc decarboxylase (EC 4.1.1.21), encoded by (BZ17_RS08205 and BZ17_RS08200) or BZ17_RS08205 or BZ17_RS08200.
- 5-Hydroxyisourate + Water <-> 5-Hydroxy-2-oxo-4-ureido-2,5-dihydro-1H-imidazole-5-carboxylate + proton in the cytosol. 5-Hydroxyisourate amidohydrolase, encoded by BZ17_RS21770 or pyrC [WP_011192610.1].
- Adenosine + Water + proton -> Inosine + Ammonium in the cytosol. Adenosine Deaminase (EC 3.5.4.4), encoded by BZ17_RS02000 or add [WP_011192469.1].
- Inosine + hydrogenphosphate <-> Hypoxanthine + alpha-D-Ribose 1-phosphate in the cytosol. Purine-Nucleoside Phosphorylase (Inosine) (EC 2.4.2.1, 2.4.2.15), encoded by BZ17_RS10585 or BZ17_RS07240 or (xapA [WP_011191966.1] or deoD [WP_011191689.1]).
- Deoxyinosine + hydrogenphosphate <-> 2-Deoxy-D-ribose 1-phosphate + Hypoxanthine in the cytosol. Purine-Nucleoside Phosphorylase (Deoxyinosine) (EC 2.4.2.1, 2.4.2.4), encoded by BZ17_RS10585 or BZ17_RS07240 or (xapA [WP_011191966.1] or deoD [WP_011191689.1]).
- 2-deoxyadenosine + hydrogenphosphate <-> 2-Deoxy-D-ribose 1-phosphate + Adenine in the cytosol. Purine-Nucleoside Phosphorylase (Deoxyadenosine) (EC 2.4.2.1), encoded by BZ17_RS10585 or BZ17_RS07240 or (deoD [WP_011191689.1] or xapA [WP_011191966.1]).
- Deoxyguanosine + hydrogenphosphate <-> 2-Deoxy-D-ribose 1-phosphate + Guanine in the cytosol. Purine-Nucleoside Phosphorylase (Deoxyguanosine) (EC 2.4.2.1, 2.4.2.4), encoded by BZ17_RS10585 or BZ17_RS07240 or (xapA [WP_011191966.1] or deoD [WP_011191689.1]).
- Guanine + Water + proton -> Ammonium + Xanthine in the cytosol. Guanine Deaminase (EC 3.5.4.3), encoded by BZ17_RS02000 or add [WP_011192469.1].
- 5-Phospho-alpha-D-ribose 1-diphosphate + Xanthine -> Diphosphate + Xanthosine 5-phosphate in the cytosol. xanthine phosphoribosyltransferase (EC 2.4.2.22, 2.4.2.8), encoded by BZ17_RS09850 or BZ17_RS08885 or gpt [WP_002208704.1].
- Guanosine + hydrogenphosphate <-> Guanine + alpha-D-Ribose 1-phosphate in the cytosol. Purine-Nucleoside Phosphorylase (Guanosine) (EC 2.4.2.1, 2.4.2.15), encoded by BZ17_RS10585 or BZ17_RS07240 or (deoD [WP_011191689.1] or xapA [WP_011191966.1]).
- Nebularine + hydrogenphosphate <-> Purine + alpha-D-Ribose 1-phosphate in the cytosol. Purine nucleoside:orthophosphate ribosyltransferase, encoded by xapA [WP_011191966.1] or deoD [WP_011191689.1].
- Allantoin + Water -> allantoate + proton in the cytosol. allantoinase (EC 3.5.2.5), encoded by puuE [WP_011192850.1].
- 5-Ureido-4-imidazole carboxylate + Water + 2 proton <-> 4-Amino-5-imidazolecarboxylic acid + Carbon dioxide + Ammonium in the cytosol. 5-Ureido-4-imidazole carboxylate hydrolase, encoded by WP_002209980.1 or BZ17_RS17860.
- Water + Ureidoglycine <-> Ammonium + (-)-Ureidoglycolate in the cytosol. Ureidoglycine aminohydrolase (EC 3.5.3.26), encoded by WP_002209980.1 or BZ17_RS17860.

Genes: BZ17_RS08205, BZ17_RS08200, BZ17_RS21770, pyrC, BZ17_RS02000, add, puuE, xapA, deoD, BZ17_RS10585, BZ17_RS07240, WP_002209980.1, BZ17_RS17860, BZ17_RS09850, BZ17_RS08885, gpt

Subsystem: Purine catabolism